backUp (SysBioChalmers/LiverCellMetabolismSimulation): Alanine, aspartate and glutamate metabolism
Organism: Homo sapiens
39 reactions and 40 genes.

1. HMR_3822, EC 1.5.1.12
   1-pyrroline-5-carboxylate + 2 H2O + NAD+ → glutamate + H+ + NADH  (mitochondrion)
   Genes: ALDH4A1

2. HMR_3802, EC 1.4.1.3
   glutamate + H2O + NAD+ → AKG + H+ + NADH + NH3  (mitochondrion)
   Genes: GLUD1 or GLUD2

3. HMR_3804, EC 1.4.1.3
   AKG + H+ + NADPH + NH3 → glutamate + H2O + NADP+  (mitochondrion)
   Genes: GLUD1 or GLUD2

4. HMR_3827, EC 2.6.1.1
   AKG + aspartate ⇌ glutamate + OAA  (mitochondrion)
   Genes: GOT2

5. HMR_4109, EC 2.6.1.2
   AKG + alanine ⇌ glutamate + pyruvate  (mitochondrion)
   Genes: GPT2

6. HMR_4693, EC 2.6.1.19
   4-aminobutyrate + AKG ⇌ glutamate + succinate semialdehyde  (mitochondrion)
   Genes: ABAT

7. HMR_4287, EC 1.2.1.16
   H2O + NADP+ + succinate semialdehyde → H+ + NADPH + succinate  (mitochondrion)
   Genes: LDHA

8. HMR_4285, EC 1.2.1.24, 1.2.1.16
   H2O + NAD+ + succinate semialdehyde → H+ + NADH + succinate  (mitochondrion)
   Genes: ALDH5A1 or KIAA0319

9. HMR_4197, EC 2.6.1.15, 2.6.1.63
   glutamine + pyruvate → 2-oxoglutaramate + alanine  (mitochondrion)
   Genes: AADAT or KYAT3

10. HMR_4115, EC 3.5.1.3
   2-oxoglutaramate + H2O → AKG + NH3  (mitochondrion)
   Genes: NIT2

11. HMR_3865, EC 2.6.1.1, 2.6.1.7
   3-sulfinoalanine + AKG → 3-sulfinylpyruvic acid + glutamate  (mitochondrion)
   Genes: GOT2

12. HMR_6780, EC 2.6.1.5, 2.6.1.57, 2.6.1.1
   AKG + tyrosine → 4-hydroxyphenylpyruvate + glutamate  (mitochondrion)
   Genes: GOT2 or TAT

13. HMR_3870, EC 1.8.1.7
   GSSG + H+ + NADPH → 2 GSH + NADP+  (mitochondrion)
   Genes: GSR

14. HMR_3873, EC 6.3.4.16
   2 ATP + CO2 + H2O + NH3 → 2 ADP + carbamoyl-phosphate + Pi  (mitochondrion)
   Genes: CPS1

15. HMR_8654, EC 6.3.4.16
   2 ATP + H+ + HCO3- + NH3 → 2 ADP + carbamoyl-phosphate + Pi  (mitochondrion)
   Genes: CPS1

16. HMR_3892, EC 3.5.1.2, 3.5.1.38
   glutamine + H2O → glutamate + NH3  (mitochondrion)
   Genes: GLS

17. HMR_4118, EC 1.8.1.7
   GSSG + H+ + NADPH → 2 GSH + NADP+  (cytosol)
   Genes: GSR

18. HMR_6972, EC 2.3.2.4
   5-oxoproline + GSH ⇌ gamma-glutamylglutathione  (cytosol)
   Genes: GGCT or GGACT

19. HMR_6968, EC 2.3.1.1
   CoA + N-acetyl-L-asparagine ⇌ acetyl-CoA + asparagine  (mitochondrion)
   Genes: NAGS

20. HMR_8626
   acetyl-CoA + aspartate → CoA + N-acetyl-L-aspartate  (mitochondrion)

21. HMR_3862, EC 3.4.19.5
   asparagine + H2O → aspartate + NH3  (mitochondrion)
   Genes: ASRGL1 or ASPG

22. HMR_6969, EC 3.5.1.15
   H2O + N-acetyl-L-asparagine ⇌ acetate + asparagine  (cytosol)
   Genes: ASPA or ACY3

23. HMR_4172, EC 3.5.1.1, 3.5.1.38
   asparagine + H2O → aspartate + NH3  (cytosol)
   Genes: ASRGL1 or ASPG

24. HMR_3811, EC 6.3.4.5
   aspartate + ATP + citrulline → AMP + argininosuccinate + PPi  (cytosol)
   Genes: ASS1

25. HMR_3813, EC 4.3.2.1
   arginine + fumarate ⇌ argininosuccinate  (cytosol)
   Genes: ASL or CRCP

26. HMR_3829, EC 2.6.1.1
   AKG + aspartate ⇌ glutamate + OAA  (cytosol)
   Genes: GOT1 or GOT1L1

27. HMR_3890, EC 6.3.1.2
   ATP + glutamate + NH3 → ADP + glutamine + Pi  (cytosol)
   Genes: GLUL or LGSN or GLULP4

28. HMR_9802, EC 3.5.1.2, 3.5.1.38
   glutamine + H2O → glutamate + NH3  (cytosol)
   Genes: GLS2

29. HMR_3899, EC 2.6.1.2
   AKG + alanine ⇌ glutamate + pyruvate  (cytosol)
   Genes: GPT

30. HMR_4690, EC 4.1.1.15
   glutamate → 4-aminobutyrate + CO2  (cytosol)
   Genes: GAD1 or GAD2

31. HMR_6970, EC 2.6.1.2
   (S)-2-aminobutanoate + AKG ⇌ 2-oxobutyrate + glutamate  (cytosol)
   Genes: GPT

32. HMR_4196, EC 2.6.1.15, 2.6.1.63
   glutamine + pyruvate → 2-oxoglutaramate + alanine  (cytosol)
   Genes: KYAT1

33. HMR_4114, EC 3.5.1.3
   2-oxoglutaramate + H2O → AKG + NH3  (cytosol)
   Genes: NIT2

34. HMR_7642
   D-alanine ⇌ alanine  (cytosol)
   Genes: PLPBP

35. HMR_3903, EC 6.3.5.4
   aspartate + ATP + glutamine + H2O → AMP + asparagine + glutamate + PPi  (cytosol)
   Genes: ASNS

36. HMR_3831, EC 4.3.1.1
   aspartate → fumarate + NH3  (cytosol)
   Genes: FH

37. HMR_6971, EC 2.3.2.4
   (S)-2-aminobutanoate + 5-oxoproline ⇌ gamma-L-glutamyl-L-alpha-aminobutyrate  (cytosol)
   Genes: GGCT or GGACT

38. HMR_7641, EC 1.4.3.1
   D-aspartate + H2O + O2 → H2O2 + NH3 + OAA  (compartment p)
   Genes: DDO

39. HMR_8628, EC 3.5.1.15
   H2O + N-acetyl-L-aspartate → acetate + aspartate  (cytosol)
   Genes: ASPA or ACY3